Pathway: Glycolysis / Gluconeogenesis - Brucella abortus BER
KEGG pathway babs00010
Organism: Brucella abortus BER (Prokaryotes > Bacteria > Alphaproteobacteria > Brucella)
The steps and any description are KEGG's general ones. This genome's genes are matched to them by orthology.
Class: Metabolism > Carbohydrate metabolism

[Gluconeogenesis, oxaloacetate => fructose-6P (module M00003, complete in this genome)]
(1) Oxaloacetate => Phosphoenolpyruvate. ATP + Oxaloacetate <=> ADP + Phosphoenolpyruvate + CO2 (R00341, EC 4.1.1.49). Catalysed by phosphoenolpyruvate carboxykinase (ATP): pckA (DK51_1532).
(2) Phosphoenolpyruvate <=> 2-Phospho-D-glycerate. 2-Phospho-D-glycerate <=> Phosphoenolpyruvate + H2O (R00658, EC 4.2.1.11). Catalysed by enolase 1/2/3: eno (DK51_336).
(3) 2-Phospho-D-glycerate <=> 3-Phospho-D-glycerate (R01518, EC 5.4.2.11). Catalysed by 2,3-bisphosphoglycerate-dependent phosphoglycerate mutase: gpm1 (DK51_2771).
(4) 3-Phospho-D-glycerate <=> 3-Phospho-D-glyceroyl phosphate. ATP + 3-Phospho-D-glycerate <=> ADP + 3-Phospho-D-glyceroyl phosphate (R01512, EC 2.7.2.3). Catalysed by phosphoglycerate kinase: DK51_1869.
(5) 3-Phospho-D-glyceroyl phosphate <=> D-Glyceraldehyde 3-phosphate. D-Glyceraldehyde 3-phosphate + Orthophosphate + NAD+ <=> 3-Phospho-D-glyceroyl phosphate + NADH + H+ (R01061, EC 1.2.1.12). Catalysed by glyceraldehyde 3-phosphate dehydrogenase (phosphorylating): gap (DK51_1870).
(6) D-Glyceraldehyde 3-phosphate <=> Glycerone phosphate (R01015, EC 5.3.1.1). Catalysed by triosephosphate isomerase (TIM): tpiA (DK51_331).
(7) Glycerone phosphate + D-Glyceraldehyde 3-phosphate <=> D-Fructose 1,6-bisphosphate. D-Fructose 1,6-bisphosphate <=> Glycerone phosphate + D-Glyceraldehyde 3-phosphate (R01068, EC 4.1.2.13). Catalysed by fructose-bisphosphate aldolase, class II: fba (DK51_2944).
(8) D-Fructose 1,6-bisphosphate => D-Fructose 6-phosphate. D-Fructose 1,6-bisphosphate + H2O <=> D-Fructose 6-phosphate + Orthophosphate (R00762, EC 3.1.3.11). Catalysed by fructose-1,6-bisphosphatase I: DK51_2943; fructose-1,6-bisphosphatase II / sedoheptulose-1,7-bisphosphatase: glpX (DK51_207).

[Pyruvate oxidation, pyruvate => acetyl-CoA (module M00307, complete in this genome)]
(1) Pyruvate + Thiamin diphosphate => 2-(alpha-Hydroxyethyl)thiamine diphosphate. Pyruvate + Thiamin diphosphate <=> 2-(alpha-Hydroxyethyl)thiamine diphosphate + CO2 (R00014, EC 1.2.4.1). Catalysed by pyruvate dehydrogenase E1 component subunit alpha: pdhA (DK51_339); pyruvate dehydrogenase E1 component subunit beta: DK51_340.
(2) 2-(alpha-Hydroxyethyl)thiamine diphosphate + Enzyme N6-(lipoyl)lysine <=> [Dihydrolipoyllysine-residue acetyltransferase] S-acetyldihydrolipoyllysine + Thiamin diphosphate (R03270, EC 1.2.4.1). Catalysed by pyruvate dehydrogenase E1 component subunit alpha: pdhA; pyruvate dehydrogenase E1 component subunit beta: DK51_340.
(3) [Dihydrolipoyllysine-residue acetyltransferase] S-acetyldihydrolipoyllysine <=> Acetyl-CoA + Enzyme N6-(dihydrolipoyl)lysine. Acetyl-CoA + Enzyme N6-(dihydrolipoyl)lysine <=> CoA + [Dihydrolipoyllysine-residue acetyltransferase] S-acetyldihydrolipoyllysine (R02569, EC 2.3.1.12). Catalysed by pyruvate dehydrogenase E2 component (dihydrolipoyllysine-residue acetyltransferase): DK51_2580, DK51_341.
  Alternative to steps 1-3: Pyruvate => Acetyl-CoA. Pyruvate + CoA + NAD+ <=> Acetyl-CoA + CO2 + NADH + H+ (R00209, EC 1.2.1.104). Catalysed by pyruvate dehydrogenase E1 component subunit alpha: pdhA; pyruvate dehydrogenase E1 component subunit beta: DK51_340; dihydrolipoyl dehydrogenase: lpdA (DK51_1697), lpdA (DK51_2164), lpdA (DK51_342); pyruvate dehydrogenase E2 component (dihydrolipoyllysine-residue acetyltransferase): DK51_2580, DK51_341.
(4) Enzyme N6-(dihydrolipoyl)lysine <=> Enzyme N6-(lipoyl)lysine. Enzyme N6-(dihydrolipoyl)lysine + NAD+ <=> Enzyme N6-(lipoyl)lysine + NADH + H+ (R07618, EC 1.8.1.4). Catalysed by dihydrolipoyl dehydrogenase: lpdA.

[Glycolysis (Embden-Meyerhof pathway), glucose => pyruvate (module M00001, partly present)]
(1) alpha-D-Glucose => alpha-D-Glucose 6-phosphate. ATP + alpha-D-Glucose <=> ADP + alpha-D-Glucose 6-phosphate (R01786, EC 2.7.1.2). Catalysed by glucokinase: glk (DK51_2774).
(2) alpha-D-Glucose 6-phosphate <=> D-Fructose 6-phosphate (R13199, EC 5.3.1.9). Catalysed by glucose-6-phosphate isomerase: DK51_1139.
(3) D-Fructose 6-phosphate => D-Fructose 1,6-bisphosphate. Reaction R00756 or R05805. No gene is listed for this step.
(4) D-Fructose 1,6-bisphosphate <=> Glycerone phosphate + D-Glyceraldehyde 3-phosphate. Reaction R01068 (fba), as in step 7 of module M00003.
(5) Glycerone phosphate <=> D-Glyceraldehyde 3-phosphate. Reaction R01015 (tpiA), as in step 6 of module M00003.
(6) D-Glyceraldehyde 3-phosphate <=> 3-Phospho-D-glyceroyl phosphate. Reaction R01061 (gap), as in step 5 of module M00003.
(7) 3-Phospho-D-glyceroyl phosphate <=> 3-Phospho-D-glycerate. Reaction R01512 (DK51_1869), as in step 4 of module M00003.
(8) 3-Phospho-D-glycerate <=> 2-Phospho-D-glycerate. Reaction R01518 (gpm1), as in step 3 of module M00003.
(9) 2-Phospho-D-glycerate <=> Phosphoenolpyruvate. Reaction R00658 (eno), as in step 2 of module M00003.
(10) Phosphoenolpyruvate => Pyruvate. ATP + Pyruvate <=> ADP + Phosphoenolpyruvate (R00200, EC 2.7.1.40). Catalysed by pyruvate kinase: pyk (DK51_1850).

[Further reactions]
  alpha-D-Glucose <=> beta-D-Glucose (R01602, EC 5.1.3.3). Catalysed by aldose 1-epimerase: galm (DK51_604).
  beta-D-Glucose => beta-D-Glucose 6-phosphate. ATP + beta-D-Glucose <=> ADP + beta-D-Glucose 6-phosphate (R01600, EC 2.7.1.2). Catalysed by glucokinase: glk.
  alpha-D-Glucose 6-phosphate <=> beta-D-Glucose 6-phosphate (R02739, EC 5.3.1.9). Catalysed by glucose-6-phosphate isomerase: DK51_1139.
  alpha-D-Glucose 6-phosphate <=> beta-D-Fructose 6-phosphate (R02740, EC 5.3.1.9). Catalysed by glucose-6-phosphate isomerase: DK51_1139.
  Pyruvate <=> Phosphoenolpyruvate. ATP + Pyruvate + Orthophosphate <=> AMP + Phosphoenolpyruvate + Diphosphate (R00206, EC 2.7.9.1). Catalysed by pyruvate, orthophosphate dikinase: ppdK (DK51_940).
  Acetate => Acetyl-CoA. ATP + Acetate + CoA <=> AMP + Diphosphate + Acetyl-CoA (R00235, EC 6.2.1.1). Catalysed by acetyl-CoA synthetase: acs (DK51_1799), DK51_2234.
  Acetaldehyde <=> Acetate. Acetaldehyde + NAD+ + H2O <=> Acetate + NADH + H+ (R00710, EC 1.2.1.3). Catalysed by aldehyde dehydrogenase (NAD+): DK51_2804, aldA (DK51_3129).
  Acetaldehyde <=> Acetate. Acetaldehyde + NADP+ + H2O <=> Acetate + NADPH + H+ (R00711, EC 1.2.1.-). Catalysed by aldehyde dehydrogenase: DK51_1252.
  Ethanol <=> Acetaldehyde. Ethanol + NAD+ <=> Acetaldehyde + NADH + H+ (R00754, EC 1.1.1.1). Catalysed by alcohol dehydrogenase: DK51_3073; S-(hydroxymethyl)glutathione dehydrogenase / alcohol dehydrogenase: DK51_1321; alcohol dehydrogenase, propanol-preferring: DK51_1251, DK51_406.
  D-Glucose 1-phosphate <=> alpha-D-Glucose 6-phosphate (R00959, EC 5.4.2.2). Catalysed by phosphoglucomutase: pgm (DK51_1391).

[Modules complete in this genome]
  Glycolysis, core module involving three-carbon compounds (M00002)
  Gluconeogenesis, oxaloacetate => fructose-6P (M00003)
  Pyruvate oxidation, pyruvate => acetyl-CoA (M00307)
